Homologous recombination - Rhodopseudomonas palustris BisA53
KEGG pathway rpe03440
Organism: Rhodopseudomonas palustris BisA53 (Prokaryotes > Bacteria > Alphaproteobacteria > Rhodopseudomonas)
The steps and any description are KEGG's general ones. This genome's genes are matched to them by orthology.
Class: Genetic Information Processing > Replication and repair

## Genes
  RPE_2934: exonuclease RecJ [K07462; EC 3.1.-.-]
  RPE_2888: single-strand binding protein [K03111]
  RPE_0003: DNA replication and repair protein RecF [K03629]
  RPE_3018: DNA repair protein RecO [K03584]
  RPE_4811: recombination protein RecR [K06187]
  RPE_1594: RecA protein [K03553]
  RPE_4821: DNA polymerase I [K02335; EC 2.7.7.7]
  RPE_4769: Holliday junction DNA helicase subunit RuvA [K03550]
  RPE_4767: Holliday junction DNA helicase RuvB [K03551; EC 5.6.2.4]
  RPE_4770: Holliday junction endonuclease RuvC [K01159; EC 3.1.21.10]
  RPE_2788: DEAD/DEAH box helicase domain protein [K03655; EC 5.6.2.4]
  RPE_2475: conserved hypothetical protein [K03581; EC 3.1.11.5]
  RPE_2550: DNA polymerase III, alpha subunit [K02337; EC 2.7.7.7]
  RPE_0002: DNA polymerase III, beta subunit [K02338; EC 2.7.7.7]
  RPE_4813: DNA polymerase III, subunits gamma and tau [K02343; EC 2.7.7.7]
  RPE_0388: DNA polymerase III, delta subunit [K02340; EC 2.7.7.7]
  RPE_2866: DNA polymerase III, delta prime subunit [K02341; EC 2.7.7.7]
  RPE_0377: DNA polymerase III, epsilon subunit [K02342; EC 2.7.7.7]
  RPE_3290: DNA polymerase III, chi subunit [K02339; EC 2.7.7.7]
  RPE_0286: replication restart DNA helicase PriA [K04066; EC 5.6.2.4]
